Synthesis and degradation of ketone bodies in Streptococcus pneumoniae SPN034156
Subsystem of Path2Models BMID000000142598, a genome-scale metabolic model of Streptococcus pneumoniae SPN034156. It holds 1 reaction and 1 gene.
The model assigns no subsystems; reactions are grouped by the KEGG pathway of their KEGG reaction, so a group may be only a fragment of its pathway. Arrows are two-way because the pipeline did not curate directions.

1. acetyl-CoA:acetoacetyl-CoA C-acetyltransferase (thioester-hydrolysing, carboxymethyl-forming) (MNXR2982_i), EC 2.3.3.10, 4.1.3.5
   H(+) + CoA + (3S)-3-hydroxy-3-methylglutaryl-CoA(5-) <=> acetoacetyl-CoA(4-) + H2O + acetyl-CoA(4-)  (intracellular)
   Genes: SPN034156_06060